Cardiolipin Biosynthesis CL(18:4(6Z,9Z,12Z,15Z)/16:1(9Z)/18:2(9Z,12Z)/20:4(5Z,8Z,11Z,14Z)) (SMP0297411)

Organism: Mus musculus
Category: Metabolite Pathway / Metabolic

Description:
Cardiolipin (CL) is an important component of the inner mitochondrial membrane where it constitutes about 20% of the total lipid composition. It is essential for the optimal function of numerous enzymes that are involved in mitochondrial energy metabolism (Wikipedia). Cardiolipin biosynthesis occurs mainly in the mitochondria, but there also exists an alternative synthesis route for CDP-diacylglycerol that takes place in the endoplasmic reticulum. This second route may supplement this pathway. All membrane-localized enzymes are coloured dark green in the image. First, dihydroxyacetone phosphate (or glycerone phosphate) from glycolysis is used by the cytosolic enzyme glycerol-3-phosphate dehydrogenase [NAD(+)] to synthesize sn-glycerol 3-phosphate. Second, the mitochondrial outer membrane enzyme glycerol-3-phosphate acyltransferase esterifies an acyl-group to the sn-1 position of sn-glycerol 3-phosphate to form 1-acyl-sn-glycerol 3-phosphate (lysophosphatidic acid or LPA). Third, the enzyme 1-acyl-sn-glycerol-3-phosphate acyltransferase converts LPA into phosphatidic acid (PA or 1,2-diacyl-sn-glycerol 3-phosphate) by esterifying an acyl-group to the sn-2 position of the glycerol backbone. PA is then transferred to the inner mitochondrial membrane to continue cardiolipin synthesis. Fourth, magnesium-dependent phosphatidate cytidylyltransferase catalyzes the conversion of PA into CDP-diacylglycerol. Fifth, CDP-diacylglycerol--glycerol-3-phosphate 3-phosphatidyltransferase synthesizes phosphatidylglycerophosphate (PGP). Sixth, phosphatidylglycerophosphatase and protein-tyrosine phosphatase dephosphorylates PGP to form phosphatidylglycerol (PG). Last, cardiolipin synthase catalyzes the synthesis of cardiolipin by transferring a phosphatidyl group from a second CDP-diacylglycerol to PG. It requires a divalent metal cation cofactor.

Reactions among these elements:
1. Dihydroxyacetone phosphate + NADH => Glycerol 3-phosphate + NAD; catalyst: Glycerol-3-phosphate dehydrogenase [NAD(+)], cytoplasmic (Gpd1)
2. Stearidonoyl-CoA + Glycerol 3-phosphate => Coenzyme A + LysoPA(18:4(6Z,9Z,12Z,15Z)/0:0); catalyst: Glycerol-3-phosphate acyltransferase (Gpam)

Proteins:
Glycerol-3-phosphate dehydrogenase [NAD(+)], cytoplasmic (Gpd1, P13707); Glycerol-3-phosphate dehydrogenase [NAD(+)], cytoplasmic (Gpd1, Q5DTS5); 1-Acyl-sn-glycerol-3-phosphate acyltransferase epsilon (Agpat5, Q9D1E8); 1-acyl-sn-glycerol-3-phosphate acyltransferase epsilon (Agpat5, Q8CGN6); Phosphatidate cytidylyltransferase 2 (Cds2, Q99L43); Phosphatidate cytidylyltransferase 2 (Cds2, Q6NSU1); CDP-diacylglycerol--glycerol-3-phosphate 3-phosphatidyltransferase, mitochondrial (Pgs1, Q8BHF7); CDP-diacylglycerol--glycerol-3-phosphate 3-phosphatidyltransferase, mitochondrial (Pgs1, Q8R4R7); Phosphatidylglycerophosphatase and protein-tyrosine phosphatase 1 (Ptpmt1, Q66GT5); Phosphatidylglycerophosphatase and protein-tyrosine phosphatase 1 (Ptpmt1, Q9D622); Glycerol-3-phosphate acyltransferase; Cardiolipin synthase

Genes in the diagram:
Gpam, Crls1

Metabolites:
CDP-DG(18:2(9Z,12Z)/20:4(5Z,8Z,11Z,14Z)); Coenzyme A; Cytidine monophosphate; Cytidine triphosphate; Dihydroxyacetone phosphate; Glycerol 3-phosphate; Hydrogen Ion; LysoPA(18:4(6Z,9Z,12Z,15Z)/0:0); NAD; NADH; PA(18:4(6Z,9Z,12Z,15Z)/16:1(9Z)); Palmitoleyl-CoA; PG(16:0/16:0); Phosphate; Pyrophosphate; Stearidonoyl-CoA; Water

References:
PMID 3027100, PMID 3755721, PMID 3015943, PMID 1721057, PMID 16682971, PMID 16141072